Path2Models BMID000000141704: Butanoate metabolism
Organism: Wolbachia sp. subsp. Brugia malayi (strain TRS)
5 reactions and 9 genes.
The model assigns no subsystems; reactions are grouped by the KEGG pathway of their KEGG reaction, so a group may be only a fragment of its pathway. Arrows are two-way because the pipeline did not curate directions.

1. Succinate:ubiquinone oxidoreductase, EC 1.3.5.1
   succinate(2-) + Ubiquinone <-> Ubiquinol + fumarate(2-)  (intracellular)
   Genes: Wbm0448 or Wbm0485 or Wbm0486 or Wbm0600

2. butanal:NADP+ oxidoreductase (CoA-acylating), EC 1.2.1.10, 1.2.1.57
   H(+) + butanoyl-CoA + NADPH <-> butanal + CoA + NADP(+)  (intracellular)

3. R03545, EC 1.1.1.-
   H(+) + butanal + NADPH <-> butan-1-ol + NADP(+)  (intracellular)

4. Acetyl-CoA:formate C-acetyltransferase, EC 1.97.1.4, 2.3.1.54
   CoA + pyruvate <-> acetyl-CoA(4-) + formate  (intracellular)
   Genes: Wbm0207 or Wbm0559 or Wbm0561 or Wbm0666 or Wbm0747

5. pyruvate:ferredoxin 2-oxidoreductase (CoA-acetylating), EC 1.2.7.-, 1.2.7.1
   H(+) + CO(2) + reduced ferredoxin + acetyl-CoA(4-) <-> CoA + oxidized ferredoxin + pyruvate  (intracellular)
   Genes: Wbm0207 or Wbm0559 or Wbm0561 or Wbm0666 or Wbm0747